Cardiolipin Biosynthesis CL(14:1(11Z)/14:1(9Z)/16:0/22:1(11Z)) (SMP0008720, PW009578)

Organism: Saccharomyces cerevisiae
Category: Metabolite Pathway / Metabolic

Description:
The biosynthesis of cardiolipin (CL) begins in the endoplasmic reticulum. Glycerone phosphate interacts with an NADPH resulting in the release of NADP and glycerol 3-phosphate. Glycerol 3-phosphate reacts with glycerol-3-phosphate O-acyltransferase resulting in the release of 1-acyl-sn-glycerol 3-phosphate (lysophosphatidic acid or LysoPA). The resulting compound reacts with an acyl-CoA via lysophosphatidate acyltransferase, resulting in the release of a phosphatidic acid (PA or 1,2-diacyl-sn-glycerol 3-phosphate). Phosphatidic acid is transported to the mitochondrial outer membrane. Once in, it gets transported into the mitochondrial inner membrane. The phosphatidic acid reacts with cytidine triphosphate through a phosphatidate cytidyltransferase resulting in the release of a CDP-diacylglycerol (CDP-DG). The resulting compound reacts with a glycerol 3-phosphate through a CDP-diacylglycerol-glycerol-3-phosphate 3-phosphatidyltransferase resulting in the release of cytidine monophosphate and phosphatidylglycerophosphate (PGP). PGP reacts with phosphatidylglycerophosphatase GEP4 resulting in the release of phosphatidylglycerol (PG). PG reacts with a CDP-DG through a cardiolipin synthase resulting in the release of CL and cytidine monophosphate. Cardiolipin remodelling begins with the removal of an acyl chain to form 1-monolysocardiolipin (1-MLCL) via the lipase Cld1p. This is followed by the enzyme Taz1p transferring an acyl chain from a phospholipid (e.g. phosphatidylcholine) to reform cardiolipin.

Proteins:
Glycerol-3-phosphate O-acyltransferase 2 (GPT2, P36148); Glycerol-3-phosphate O-acyltransferase 1 (SCT1, P32784); acyl-CoA:lyso-phospholipid acyltransferase (ALE1, Q08548); Probable 1-acyl-sn-glycerol-3-phosphate acyltransferase (SLC1, P33333); Lipase 4 (TGL4, P36165); Lysophosphatidic acid:oleoyl-CoA acyltransferase 1 (LOA1, Q06508); Lipase 5 (TGL5, Q12043); CDP-diacylglycerol--glycerol-3-phosphate 3-phosphatidyltransferase (PGS1, P25578); Phosphatidate cytidylyltransferase, mitochondrial (TAM41, P53230); Phosphatidylglycerophosphatase GEP4, mitochondrial (GEP4, P38812); Protein UPS1, mitochondrial (UPS1, Q05776); Mitochondrial distribution and morphology protein 34 (MDM34, P53083); Phosphatidate cytidylyltransferase (CDS1, P38221); Mitochondrial distribution and morphology protein 35 (MDM35, O60200); Maintenance of mitochondrial morphology protein 1 (MMM1, P41800); Mitochondrial distribution and morphology protein 10 (MDM10, P18409); Mitochondrial distribution and morphology protein 12 (MDM12, Q92328); Cardiolipin synthase (CMP-forming) (CRD1, Q07560); lipase Cldp1 (CENPK1137D_3078, N1P9W4); transacylase Taz1p (CENPK1137D_1833, N1NWI7)

Metabolites:
(2E)-Hexadecenoyl-CoA; 1-MLCL(0:0/16:0/16:0/16:0); 1-palmitoylglycerol 3-phosphate; 2-MLCL(16:0/16:0/16:0/0:0); CDP-DG(14:1(11Z)/14:1(9Z)); CDP-DG(16:0/16:0); CL(14:1(11Z)/14:1(9Z)/16:0/22:1(11Z)); Coenzyme A; Cytidine monophosphate; Cytidine triphosphate; Glycerol 3-phosphate; Glycerone phosphate; Hydrogen Ion; NADP; NADPH; PA(14:1(11Z)/14:1(9Z)); PG(16:0/16:0); PGP(16:0/16:0); Palmityl-CoA; Phosphate; Pyrophosphate; Water

Steps:
1. Hydrogen Ion + Glycerone phosphate + NADPH => NADP + Glycerol 3-phosphate
2. (2E)-Hexadecenoyl-CoA + Glycerol 3-phosphate => Coenzyme A + 1-palmitoylglycerol 3-phosphate; enzyme: Glycerol-3-phosphate O-acyltransferase (GPT2, SCT1)
3. Palmityl-CoA + 1-palmitoylglycerol 3-phosphate => Coenzyme A + PA(14:1(11Z)/14:1(9Z)); enzyme: oleoyl-CoA: lysophosphatidate acyltransferase (LOA1, ALE1, TGL4, SLC1, TGL5)
4. Transport: PA(14:1(11Z)/14:1(9Z)) [Mitochondrial Outer Membrane] => PA(14:1(11Z)/14:1(9Z)) [Inner Membrane]; transporter: Ups1/Mdm35p heterodimer (UPS1, MDM35)
5. Transport: PA(14:1(11Z)/14:1(9Z)) [Endoplasmic Reticulum] => PA(14:1(11Z)/14:1(9Z)) [Mitochondrial Outer Membrane]; transporter: ERMES COMPLEX (MMM1, MDM12, MDM10, MDM34)
6. PA(14:1(11Z)/14:1(9Z)) + Cytidine triphosphate + Hydrogen Ion => CDP-DG(14:1(11Z)/14:1(9Z)) + Pyrophosphate; enzyme: Phosphatidate cytidylyltransferase (CDS1, TAM41); EC 2.7.7.41
7. CDP-DG(14:1(11Z)/14:1(9Z)) + Glycerol 3-phosphate => Cytidine monophosphate + PGP(16:0/16:0) + Hydrogen Ion; enzyme: CDP-diacylglycerol--glycerol-3-phosphate 3-phosphatidyltransferase (PGS1); EC 2.7.8.5
8. Water + PGP(16:0/16:0) => PG(16:0/16:0) + Phosphate; enzyme: Phosphatidylglycerophosphatase GEP4, mitochondrial (GEP4); EC 3.1.3.27
9. PG(16:0/16:0) + CDP-DG(16:0/16:0) => Cytidine monophosphate + Hydrogen Ion + CL(14:1(11Z)/14:1(9Z)/16:0/22:1(11Z)); enzyme: Cardiolipin synthase (CMP-forming) (CRD1); EC 2.7.8.41
10. CL(14:1(11Z)/14:1(9Z)/16:0/22:1(11Z)) => CL(14:1(11Z)/14:1(9Z)/16:0/22:1(11Z)) (the change is not specified)
11. CL(14:1(11Z)/14:1(9Z)/16:0/22:1(11Z)) => 1-MLCL(0:0/16:0/16:0/16:0); enzyme: lipase Cldp1 (CENPK1137D_3078)
12. 1-MLCL(0:0/16:0/16:0/16:0) => 2-MLCL(16:0/16:0/16:0/0:0)
13. 2-MLCL(16:0/16:0/16:0/0:0) => 2-MLCL(16:0/16:0/16:0/0:0) (the change is not specified)
14. 2-MLCL(16:0/16:0/16:0/0:0) => CL(14:1(11Z)/14:1(9Z)/16:0/22:1(11Z)); enzyme: transacylase Taz1p (CENPK1137D_1833)

References:
PMID 8196651, PMID 7961476, PMID 15210723, PMID 7476212, PMID 8789261, PMID 9169874, PMID 11544256, PMID 8196765, PMID 24374639, PMID 7608137, PMID 1332308, PMID 8972579, PMID 8203164